Carbon fixation in photosynthetic organisms in Azospira oryzae (strain ATCC BAA-33 / DSM 13638 / PS)
Subsystem of Path2Models BMID000000140236, a genome-scale metabolic model of Azospira oryzae (strain ATCC BAA-33 / DSM 13638 / PS). It holds 21 reactions and 40 genes.
The model assigns no subsystems; reactions are grouped by the KEGG pathway of their KEGG reaction, so a group may be only a fragment of its pathway. Arrows are two-way because the pipeline did not curate directions.

1. D-fructose-1,6-bisphosphate D-glyceraldehyde-3-phosphate-lyase (glycerone-phosphate-forming) (MNXR2184_i), EC 4.1.2.13
   D-fructofuranose 1,6-bisphosphate(4-) <=> D-glyceraldehyde 3-phosphate + glycerone phosphate  (intracellular)
   Genes: Dsui_0050 or MetaCyc_GHAS_50_MONOMER

2. D-glyceraldehyde-3-phosphate:NAD+ oxidoreductase (phosphorylating) (MNXR2549_i), EC 1.2.1.12, 1.2.1.13, 1.2.1.59
   H(+) + NADH(2-) + 3-phosphonato-D-glyceroyl phosphate(4-) <=> D-glyceraldehyde 3-phosphate + NAD(+) + phosphate  (intracellular)
   Genes: Dsui_1560 or MetaCyc_GHAS_1560_MONOMER

3. D-glyceraldehyde-3-phosphate aldose-ketose-isomerase (MNXR5115_i), EC 5.3.1.1
   glycerone phosphate <=> D-glyceraldehyde 3-phosphate  (intracellular)
   Genes: Dsui_3052 or MetaCyc_GHAS_3051_MONOMER

4. Sedoheptulose-7-phosphate:D-glyceraldehyde-3-phosphate glycolaldehyde transferase (MNXR56324_i), EC 2.2.1.1
   sedoheptulose 7-phosphate(2-) + D-glyceraldehyde 3-phosphate <=> D-xylulose 5-phosphate(2-) + D-ribose 5-phosphate  (intracellular)
   Genes: Dsui_1561 or MetaCyc_GHAS_1561_MONOMER

5. D-ribose-5-phosphate aldose-ketose-isomerase (MNXR55894_i), EC 5.3.1.20, 5.3.1.6
   D-ribulose 5-phosphate(2-) <=> D-ribose 5-phosphate  (intracellular)
   Genes: Dsui_1574 or MetaCyc_GHAS_1574_MONOMER

6. D-Ribulose-5-phosphate 3-epimerase (MNXR4653_i), EC 5.1.3.1
   D-xylulose 5-phosphate(2-) <=> D-ribulose 5-phosphate(2-)  (intracellular)
   Genes: Dsui_0221 or MetaCyc_GHAS_221_MONOMER

7. ATP:D-ribulose-5-phosphate 1-phosphotransferase (MNXR8268_i), EC 2.7.1.19
   H(+) + D-ribulose 1,5-bisphosphate(4-) + ADP <=> D-ribulose 5-phosphate(2-) + ATP  (intracellular)
   Genes: Dsui_1562 or MetaCyc_GHAS_1562_MONOMER

8. D-Fructose 6-phosphate:D-glyceraldehyde-3-phosphate glycolaldehyde transferase (MNXR35646_i), EC 2.2.1.1
   D-xylulose 5-phosphate(2-) + D-erythrose 4-phosphate(2-) <=> D-glyceraldehyde 3-phosphate + beta-D-fructofuranose 6-phosphate(2-)  (intracellular)
   Genes: Dsui_1561 or MetaCyc_GHAS_1561_MONOMER

9. D-glyceraldehyde-3-phosphate:NADP+ oxidoreductase (phosphorylating) (MNXR2550_i), EC 1.2.1.13, 1.2.1.59
   H(+) + 3-phosphonato-D-glyceroyl phosphate(4-) + NADPH <=> NADP(+) + D-glyceraldehyde 3-phosphate + phosphate  (intracellular)
   Genes: Dsui_1560 or MetaCyc_GHAS_1558_MONOMER

10. D-Xylulose 5-phosphate D-glyceraldehyde-3-phosphate-lyase (adding phosphate; acetyl-phosphate-forming) (MNXR5894_i), EC 4.1.2.22, 4.1.2.9
   H2O + acetyl phosphate(2-) + D-glyceraldehyde 3-phosphate <=> D-xylulose 5-phosphate(2-) + phosphate  (intracellular)
   Genes: MetaCyc_GHAS_424_MONOMER

11. (S)-Malate:NADP+ oxidoreductase(oxaloacetate-decarboxylating) (MNXR3471_i), EC 1.1.1.38, 1.1.1.39, 1.1.1.40, 4.1.1.3
   CO(2) + pyruvate + NADPH <=> NADP(+) + (S)-malate  (intracellular)
   Genes: Dsui_0130 or Dsui_0543 or MetaCyc_GHAS_130_MONOMER or MetaCyc_GHAS_543_MONOMER or MetaCyc_GHAS_2209_MONOMER

12. (S)-malate:NAD+ oxidoreductase (MNXR3464_i), EC 1.1.1.299, 1.1.1.37, 1.1.1.38
   H(+) + NADH(2-) + oxaloacetate <=> NAD(+) + (S)-malate  (intracellular)
   Genes: Dsui_2209

13. (S)-malate:NAD+ oxidoreductase (decarboxylating) (MNXR3470_i), EC 1.1.1.38, 1.1.1.39, 1.1.1.40, 4.1.1.3
   NAD(+) + (S)-malate <=> NADH(2-) + CO(2) + pyruvate  (intracellular)
   Genes: Dsui_0130 or Dsui_0543 or MetaCyc_GHAS_130_MONOMER or MetaCyc_GHAS_543_MONOMER or MetaCyc_GHAS_2209_MONOMER

14. phosphate:oxaloacetate carboxy-lyase (adding phosphate;phosphoenolpyruvate-forming) (MNXR4381_i), EC 4.1.1.31
   H(+) + oxaloacetate + phosphate <=> CO(2) + H2O + phosphoenolpyruvate  (intracellular)
   Genes: Dsui_1603 or Dsui_0131

15. ATP:oxaloacetate carboxy-lyase (transphosphorylating;phosphoenolpyruvate-forming) (MNXR4383_i), EC 4.1.1.49
   CO(2) + ADP + phosphoenolpyruvate <=> ATP + oxaloacetate  (intracellular)
   Genes: Dsui_0131 or Dsui_1603 or MetaCyc_GHAS_1603_MONOMER

16. (S)-malate:NADP+ oxidoreductase (MNXR3468_i), EC 1.1.1.299, 1.1.1.82
   H(+) + oxaloacetate + NADPH <=> NADP(+) + (S)-malate  (intracellular)
   Genes: Dsui_2209 or MetaCyc_GHAS_2209_MONOMER

17. L-Aspartate:2-oxoglutarate aminotransferase (MNXR32641_i), EC 2.6.1.1
   oxaloacetate + L-glutamate <=> 2-oxoglutarate + L-aspartate(1-)  (intracellular)
   Genes: Dsui_2908 or MetaCyc_GHAS_132_MONOMER or MetaCyc_GHAS_1904_MONOMER or MetaCyc_GHAS_2432_MONOMER or MetaCyc_GHAS_2907_MONOMER or MetaCyc_GHAS_2908_MONOMER or MetaCyc_GHAS_3375_MONOMER

18. L-Alanine:2-oxoglutarate aminotransferase (MNXR32635_i), EC 2.6.1.2
   pyruvate + L-glutamate <=> 2-oxoglutarate + L-alanine zwitterion  (intracellular)
   Genes: Dsui_2908 or Dsui_2126

19. D-Fructose-1,6-bisphosphate 1-phosphohydrolase (MNXR39683_i), EC 3.1.3.11
   H2O + D-fructofuranose 1,6-bisphosphate(4-) <=> beta-D-fructofuranose 6-phosphate(2-) + phosphate  (intracellular)
   Genes: Dsui_1563 or Dsui_3261 or MetaCyc_GHAS_1563_MONOMER or MetaCyc_GHAS_1566_MONOMER or MetaCyc_GHAS_2365_MONOMER

20. Sedoheptulose 1,7-bisphosphate D-glyceraldehyde-3-phosphate-lyase (MNXR2186_i), EC 4.1.2.-, 4.1.2.13
   D-erythrose 4-phosphate(2-) + glycerone phosphate <=> sedoheptulose 1,7-bisphosphate(4-)  (intracellular)
   Genes: Dsui_0050

21. ATP:3-phospho-D-glycerate 1-phosphotransferase (MNXR4189_i), EC 2.7.2.3
   3-phosphonato-D-glyceroyl phosphate(4-) + ADP <=> 3-phospho-D-glycerate + ATP  (intracellular)
   Genes: Dsui_1557 or MetaCyc_GHAS_1557_MONOMER